One subsystem of Generic genome-scale metabolic model of Homo sapiens (QuantitativeBiology/ai-hackathon-humangem), a genome-scale metabolic model of Homo sapiens: 59 reactions and 38 genes.

1. linoleoyl-CoA,ferrocytochrome b5:oxygen oxidoreductase (6,7 cis-dehydrogenating), EC 1.14.19.3
   H+ + linoleoyl-CoA + NADPH + O2 → gamma-linolenoyl-CoA + 2 H2O + NADP+  (cytosol)
   Genes: FADS2 or FADS1 or FADS3

2. very-long-chain 3-oxoacyl-CoA synthase (gamma-linolenoyl-CoA), EC 2.3.1.199
   gamma-linolenoyl-CoA + H+ + malonyl-CoA → 3-oxo-dihomo-gamma-linolenoyl-CoA + CO2 + CoA  (cytosol)
   Genes: ELOVL5 or ELOVL1 or ELOVL4 or ELOVL3 or ELOVL7 or ELOVL6 or ELOVL2
   Evidence: PMID 10970790, 10970790

3. 3-oxo-dihomo-gamma-linolenoyl-CoA reduction
   3-oxo-dihomo-gamma-linolenoyl-CoA + H+ + NADPH → 3(S)-hydroxy-dihomo-gamma-linolenoyl-CoA + NADP+  (cytosol)

4. 3(S)-hydroxy-dihomo-gamma... to trans-2-cis,cis,cis-8,11,14... conversion
   3(S)-hydroxy-dihomo-gamma-linolenoyl-CoA → H2O + trans-2-cis,cis,cis-8,11,14-eicosatetraenoyl-CoA  (cytosol)

5. very-long-chain enoyl-CoA reductase, EC 1.3.1.93
   H+ + NADPH + trans-2-cis,cis,cis-8,11,14-eicosatetraenoyl-CoA → dihomo-gamma-linolenoyl-CoA + NADP+  (cytosol)
   Genes: TECR or TECRL
   Evidence: PMID 10970790, 10970790

6. fatty acid desaturase (dihomo-gamma-linolenoyl-CoA), EC 1.14.19.-
   dihomo-gamma-linolenoyl-CoA + H+ + NADPH + O2 → arachidonoyl-CoA + 2 H2O + NADP+  (cytosol)
   Genes: FADS2 or FADS1 or FADS3

7. very-long-chain 3-oxoacyl-CoA synthase (arachidonyl-CoA), EC 2.3.1.199
   arachidonoyl-CoA + H+ + malonyl-CoA → 3-oxo-docosa-7,10,13,16-all-cis-tetraenoyl-CoA + CO2 + CoA  (cytosol)
   Genes: ELOVL5 or ELOVL1 or ELOVL4 or ELOVL3 or ELOVL7 or ELOVL6 or ELOVL2
   Evidence: PMID 10970790, 10970790

8. hydroxysteroid 17-beta dehydrogenase, EC 1.1.1.330
   3-oxo-docosa-7,10,13,16-all-cis-tetraenoyl-CoA + H+ + NADPH → 3(S)-hydroxy-docosa-7,10,13,16-all-cis-tetraenoyl-CoA + NADP+  (cytosol)
   Genes: HSD17B12
   Evidence: PMID 10970790, 10970790

9. very-long-chain (3R)-3-hydroxyacyl-CoA dehydratase, EC 4.2.1.134
   3(S)-hydroxy-docosa-7,10,13,16-all-cis-tetraenoyl-CoA → (2E,7Z,10Z,13Z,16Z)-docosapentaenoyl-CoA + H2O  (cytosol)
   Genes: HACD3 or HIGD2A or HACD1 or HACD4 or HACD2
   Evidence: PMID 10970790, 10970790

10. (2E,7Z,10Z,13Z,16Z)-docosapentaenoyl-CoA reduction
   (2E,7Z,10Z,13Z,16Z)-docosapentaenoyl-CoA + H+ + NADPH → (7Z,10Z,13Z,16Z)-docosatetraenoyl-CoA + NADP+  (cytosol)

11. (7Z,10Z,13Z,16Z)-docosatetraenoyl-CoA hydroxylation
   (7Z,10Z,13Z,16Z)-docosatetraenoyl-CoA + H+ + NADPH + O2 → (4Z,7Z,10Z,13Z,16Z)-docosapentaenoyl-CoA + 2 H2O + NADP+  (cytosol)

12. very-long-chain 3-oxoacyl-CoA synthase ((7Z,10Z,13Z,16Z)-docosatetraenoyl-CoA), EC 2.3.1.199
   (7Z,10Z,13Z,16Z)-docosatetraenoyl-CoA + H+ + malonyl-CoA → 3-oxo-tetracosa-9,12,15,18-all-cis-tetraenoyl-CoA + CO2 + CoA  (cytosol)
   Genes: ELOVL5 or ELOVL1 or ELOVL4 or ELOVL3 or ELOVL7 or ELOVL6 or ELOVL2

13. hydroxysteroid 17-beta dehydrogenase, EC 1.1.1.330
   3-oxo-tetracosa-9,12,15,18-all-cis-tetraenoyl-CoA + H+ + NADPH → 3(S)-hydroxy-tetracosa-12,15,18,21-all-cis-tetraenoyl-CoA + NADP+  (cytosol)
   Genes: HSD17B12
   Evidence: PMID 10970790, 10970790

14. very-long-chain (3R)-3-hydroxyacyl-CoA dehydratase, EC 4.2.1.134
   3(S)-hydroxy-tetracosa-12,15,18,21-all-cis-tetraenoyl-CoA → 2-trans-9,12,15,18-all-cis-tetracosapentaenoyl-CoA + H2O  (cytosol)
   Genes: HACD3 or HIGD2A or HACD1 or HACD4 or HACD2
   Evidence: PMID 10970790, 10970790

15. very-long-chain enoyl-CoA reductase, EC 1.3.1.93
   2-trans-9,12,15,18-all-cis-tetracosapentaenoyl-CoA + H+ + NADPH → (9Z,12Z,15Z,18Z)-tetracosatetraenoyl-CoA + NADP+  (cytosol)
   Genes: TECR or TECRL
   Evidence: PMID 10970790, 10970790, 10970790

16. (9Z,12Z,15Z,18Z)-tetracosatetraenoyl-CoA hydroxylation
   (9Z,12Z,15Z,18Z)-tetracosatetraenoyl-CoA + H+ + NADPH + O2 → (6Z,9Z,12Z,15Z,18Z)-tetracosapentaenoyl-CoA + 2 H2O + NADP+  (cytosol)

17. very-long-chain 3-oxoacyl-CoA synthase (dihomo-gamma-linolenoyl-CoA), EC 2.3.1.199
   dihomo-gamma-linolenoyl-CoA + H+ + malonyl-CoA → 3-oxo-docosa-cis,cis,cis-10,13,16-trienoyl-CoA + CO2 + CoA  (cytosol)
   Genes: ELOVL5 or ELOVL1 or ELOVL4 or ELOVL3 or ELOVL7 or ELOVL6 or ELOVL2
   Evidence: PMID 10970790, 10970790

18. hydroxysteroid 17-beta dehydrogenase, EC 1.1.1.330
   3-oxo-docosa-cis,cis,cis-10,13,16-trienoyl-CoA + H+ + NADPH → 3(S)-hydroxy-10,13,16-all-cis-docosatrienoyl-CoA + NADP+  (cytosol)
   Genes: HSD17B12
   Evidence: PMID 10970790, 10970790

19. very-long-chain (3R)-3-hydroxyacyl-CoA dehydratase, EC 4.2.1.134
   3(S)-hydroxy-10,13,16-all-cis-docosatrienoyl-CoA → H2O + trans,cis,cis,cis-2,10,13,16-docosatetraenoyl-CoA  (cytosol)
   Genes: HACD3 or HIGD2A or HACD1 or HACD4 or HACD2
   Evidence: PMID 10970790, 10970790

20. very-long-chain enoyl-CoA reductase, EC 1.3.1.93
   H+ + NADPH + trans,cis,cis,cis-2,10,13,16-docosatetraenoyl-CoA → 10,13,16-docosatrienoyl-CoA + NADP+  (cytosol)
   Genes: TECR or TECRL
   Evidence: PMID 10970790, 10970790

21. acyl-CoA oxidase ((6Z,9Z,12Z,15Z,18Z)-tetracosapentaenoyl-CoA), EC 1.3.3.6
   (6Z,9Z,12Z,15Z,18Z)-tetracosapentaenoyl-CoA + FAD → FADH2 + trans-2-all-cis-6,9,12,15,18-tetracosahexaenoyl-CoA  (peroxisome)
   Genes: ACOX3 or ACOX1
   Evidence: PMID 11734209, 11734209

22. enoyl-CoA hydratase (trans-2-all-cis-6,9,12,15,18-tetracosahexaenoyl-CoA), EC 4.2.1.17
   H2O + trans-2-all-cis-6,9,12,15,18-tetracosahexaenoyl-CoA → 3(S)-hydroxy-tetracosa-6,9,12,15,18-all-cis-pentaenoyl-CoA  (peroxisome)
   Genes: HADHA and EHHADH and ECI1 and ECI2
   Evidence: PMID 11734209, 11734209

23. 3-hydroxyacyl-CoA dehydrogenase (3(S)-hydroxy-tetracosa...), EC 1.1.1.35, 1.1.1.211
   3(S)-hydroxy-tetracosa-6,9,12,15,18-all-cis-pentaenoyl-CoA + NAD+ → 3-oxo-all-cis-6,9,12,15,18-tetracosapentaenoyl-CoA + H+ + NADH  (peroxisome)
   Genes: ACAA1 and EHHADH and HSD17B4
   Evidence: PMID 11734209, 11734209

24. (4Z,7Z,10Z,13Z,16Z)-docosapentaenoyl-CoA:acetyl-CoA C-acyltransferase, EC 2.3.1.16
   3-oxo-all-cis-6,9,12,15,18-tetracosapentaenoyl-CoA + CoA → (4Z,7Z,10Z,13Z,16Z)-docosapentaenoyl-CoA + acetyl-CoA  (peroxisome)
   Genes: ACAA1 and MYO5B
   Evidence: PMID 11734209, 11734209

25. acetyl-CoA C-acyltransferase ((4Z,7Z,10Z)-hexadecatrienoyl-CoA), EC 2.3.1.16
   (4Z,7Z,10Z)-hexadecatrienoyl-CoA + acetyl-CoA ⇌ 3-oxo-(6Z,9Z,12Z)-octadecatrienoyl-CoA + CoA  (peroxisome)
   Genes: ACAA1 and MYO5B
   Evidence: PMID 10407780, 7775433

26. 3-hydroxyacyl-CoA dehydrogenase (3(S)-hydroxy-(6Z,9Z,12Z)-octadecatrienoyl-CoA), EC 1.1.1.35, 1.1.1.211
   3(S)-hydroxy-(6Z,9Z,12Z)-octadecatrienoyl-CoA + NAD+ ⇌ 3-oxo-(6Z,9Z,12Z)-octadecatrienoyl-CoA + H+ + NADH  (peroxisome)
   Genes: ACAA1 and EHHADH and HSD17B4
   Evidence: PMID 10407780, 7775433

27. very-long-chain 3-oxoacyl-CoA synthase (linoleoyl-CoA), EC 2.3.1.199
   H+ + linoleoyl-CoA + malonyl-CoA → 3-oxoeicosa-cis,cis-11,14-dienoyl-CoA + CO2 + CoA  (cytosol)
   Genes: ELOVL5 or ELOVL1 or ELOVL4 or ELOVL3 or ELOVL7 or ELOVL6 or ELOVL2
   Evidence: PMID 10970790, 10970790

28. hydroxysteroid 17-beta dehydrogenase (3-oxoeicosa-cis,cis-11,14-dienoyl-CoA), EC 1.1.1.330
   3-oxoeicosa-cis,cis-11,14-dienoyl-CoA + H+ + NADPH → (3S)-hydroxy-eicosa-cis,cis-11,14-dienoyl-CoA + NADP+  (cytosol)
   Genes: HSD17B12
   Evidence: PMID 10970790, 10970790

29. very-long-chain (3R)-3-hydroxyacyl-CoA dehydratase, EC 4.2.1.134
   (3S)-hydroxy-eicosa-cis,cis-11,14-dienoyl-CoA → H2O + trans,cis,cis-2,11,14-eicosatrienoyl-CoA  (cytosol)
   Genes: HACD3 or HIGD2A or HACD1 or HACD4 or HACD2
   Evidence: PMID 10970790, 10970790

30. very-long-chain enoyl-CoA reductase (trans,cis,cis-2,11,14-eicosatrienoyl-CoA), EC 1.3.1.93
   H+ + NADPH + trans,cis,cis-2,11,14-eicosatrienoyl-CoA → (11Z,14Z)-eicosadienoyl-CoA + NADP+  (cytosol)
   Genes: TECR or TECRL
   Evidence: PMID 10970790, 10970790

31. very-long-chain 3-oxoacyl-CoA synthase ((11Z,14Z)-eicosadienoyl-CoA), EC 2.3.1.199
   (11Z,14Z)-eicosadienoyl-CoA + H+ + malonyl-CoA → 3-oxodocasa-cis,cis-13,16-dienoyl-CoA + CO2 + CoA  (cytosol)
   Genes: ELOVL5 or ELOVL1 or ELOVL4 or ELOVL3 or ELOVL7 or ELOVL6 or ELOVL2
   Evidence: PMID 10970790, 10970790

32. hydroxysteroid 17-beta dehydrogenase (3-oxodocasa-cis,cis-13,16-dienoyl-CoA), EC 1.1.1.330
   3-oxodocasa-cis,cis-13,16-dienoyl-CoA + H+ + NADPH → (3S)-hydroxy-docasa-cis,cis-13,16-dienoyl-CoA + NADP+  (cytosol)
   Genes: HSD17B12
   Evidence: PMID 10970790, 10970790

33. very-long-chain (3R)-3-hydroxyacyl-CoA dehydratase, EC 4.2.1.134
   (3S)-hydroxy-docasa-cis,cis-13,16-dienoyl-CoA → H2O + trans,cis,cis-2,13,16-docasatrienoyl-CoA  (cytosol)
   Genes: HACD3 or HIGD2A or HACD1 or HACD4 or HACD2
   Evidence: PMID 10970790, 10970790

34. very-long-chain enoyl-CoA reductase (trans,cis,cis-2,13,16-docasatrienoyl-CoA), EC 1.3.1.93
   H+ + NADPH + trans,cis,cis-2,13,16-docasatrienoyl-CoA → (13Z,16Z)-docosadienoyl-CoA + NADP+  (cytosol)
   Genes: TECR or TECRL
   Evidence: PMID 10970790, 10970790

35. medium-chain acyl-CoA dehydrogenase (arachidonyl-CoA), EC 1.3.8.7, 1.3.8.8, 1.3.8.9, 1.3.99.-
   arachidonoyl-CoA + FAD → 2-trans-cis,cis,cis,cis-4,8,11,14-eicosapentaenoyl-CoA + FADH2  (mitochondria)
   Genes: ACADVL or ACADL or ACADM or ACAD9
   Evidence: PMID 10407780, 7775433

36. enoyl-CoA delta isomerase, EC 5.3.3.8
   2-trans-cis,cis,cis,cis-4,8,11,14-eicosapentaenoyl-CoA → trans-3-cis-5,8,11,14-eicosapentaenoyl-CoA  (mitochondria)
   Genes: ECI1 or ECI2
   Evidence: PMID 7775433, 10407780, 7775433, 10407780

37. 2,4-dienoyl-CoA reductase, EC 1.3.1.34
   2-trans-cis,cis,cis,cis-4,8,11,14-eicosapentaenoyl-CoA + H+ + NADPH → NADP+ + trans-3-cis-8,11,14-eicosatetraenoyl-CoA  (mitochondria)
   Genes: DECR1
   Evidence: PMID 10407780, 7775433

38. Delta(3)-Delta(2)-enoyl-CoA isomerase (trans-3-cis-8,11,14-eicosatetraenoyl-CoA), EC 5.3.3.8, 5.3.3.-
   trans-3-cis-8,11,14-eicosatetraenoyl-CoA → trans-2-cis,cis,cis-8,11,14-eicosatetraenoyl-CoA  (mitochondria)
   Genes: ECH1 or ECI1 or ECI2
   Evidence: PMID 10407780, 7775433

39. hydroxyacyl-CoA dehydrogenase trifunctional multienzyme complex, EC 4.2.1.17
   H2O + trans-2-cis,cis,cis-8,11,14-eicosatetraenoyl-CoA → 3(S)-hydroxy-dihomo-gamma-linolenoyl-CoA  (mitochondria)
   Genes: HADHA
   Evidence: PMID 7775433, 10407780, 10970790, 10970790

40. 3-hydroxyacyl-CoA dehydrogenase (3(S)-hydroxy-dihomo-gamma-linolenoyl-CoA), EC 1.1.1.35, 1.1.1.211
   3(S)-hydroxy-dihomo-gamma-linolenoyl-CoA + NAD+ → 3-oxo-dihomo-gamma-linolenoyl-CoA + H+ + NADH  (mitochondria)
   Genes: HSD17B10 and HADHA and HADH
   Evidence: PMID 7775433, 10407780, 10970790, 10970790

41. medium-chain acyl-CoA dehydrogenase (dihomo-gamma-linolenoyl-CoA), EC 1.3.8.7, 1.3.8.8, 1.3.8.9, 1.3.99.-
   dihomo-gamma-linolenoyl-CoA + FAD → FADH2 + trans-2-cis,cis,cis-8,11,14-eicosatetraenoyl-CoA  (mitochondria)
   Genes: ACADVL or ACADL or ACADM or ACAD9

42. medium-chain acyl-CoA dehydrogenase (gamma-linolenoyl-CoA), EC 1.3.8.7, 1.3.8.8, 1.3.8.9, 1.3.99.-
   FAD + gamma-linolenoyl-CoA → (2E,6Z,9Z,12Z)-octadecatetraenoyl-CoA + FADH2  (mitochondria)
   Genes: ACADVL or ACADL or ACADM or ACAD9
   Evidence: PMID 10407780, 7775433

43. hydroxyacyl-CoA dehydrogenase trifunctional multienzyme complex, EC 4.2.1.17
   (2E,6Z,9Z,12Z)-octadecatetraenoyl-CoA + H2O → 3(S)-hydroxy-(6Z,9Z,12Z)-octadecatrienoyl-CoA  (mitochondria)
   Genes: HADHA
   Evidence: PMID 10407780, 7775433

44. 3-hydroxyacyl-CoA dehydrogenase (3(S)-hydroxy-(6Z,9Z,12Z)-octadecatrienoyl-CoA), EC 1.1.1.35, 1.1.1.211
   3(S)-hydroxy-(6Z,9Z,12Z)-octadecatrienoyl-CoA + NAD+ ⇌ 3-oxo-(6Z,9Z,12Z)-octadecatrienoyl-CoA + H+ + NADH  (mitochondria)
   Genes: HSD17B10 and HADHA and HADH
   Evidence: PMID 10407780, 7775433

45. acetyl-CoA C-acyltransferase ((4Z,7Z,10Z)-hexadecatrienoyl-CoA), EC 2.3.1.16, 1.1.1.211
   (4Z,7Z,10Z)-hexadecatrienoyl-CoA + acetyl-CoA ⇌ 3-oxo-(6Z,9Z,12Z)-octadecatrienoyl-CoA + CoA  (mitochondria)
   Genes: HADHA and HADHB and ACAA2
   Evidence: PMID 10407780, 7775433

46. medium-chain acyl-CoA dehydrogenase ((4Z,7Z,10Z)-hexadecatrienoyl-CoA), EC 1.3.8.7, 1.3.8.8, 1.3.8.9, 1.3.99.-
   (4Z,7Z,10Z)-hexadecatrienoyl-CoA + O2 → (2E,4Z,7Z,10Z)-hexadecatetraenoyl-CoA + H2O2  (mitochondria)
   Genes: ACADVL or ACADL or ACADM or ACAD9
   Evidence: PMID 10407780, 7775433

47. 2,4-dienoyl-CoA reductase ((2E,4Z,7Z,10Z)-hexadecatetraenoyl-CoA), EC 1.3.1.34
   (2E,4Z,7Z,10Z)-hexadecatetraenoyl-CoA + H+ + NADPH ⇌ (3Z,7Z,10Z)-hexadecatrienoyl-CoA + NADP+  (mitochondria)
   Genes: DECR1
   Evidence: PMID 10407780, 7775433

48. Delta(3)-Delta(2)-enoyl-CoA isomerase ((3Z,7Z,10Z)-hexadecatrienoyl-CoA), EC 5.3.3.8
   (3Z,7Z,10Z)-hexadecatrienoyl-CoA → trans,cis,cis-2,7,10-hexadecatrienoyl-CoA  (mitochondria)
   Genes: ECI1 or ECI2
   Evidence: PMID 10407780, 7775433

49. acyl-CoA oxidase (arachidonyl-CoA), EC 1.3.3.6
   arachidonoyl-CoA + FAD → 2-trans-cis,cis,cis,cis-4,8,11,14-eicosapentaenoyl-CoA + FADH2  (peroxisome)
   Genes: ACOX3 or ACOX1
   Evidence: PMID 10407780, 7775433

50. Delta(3)-Delta(2)-enoyl-CoA isomerase, EC 5.3.3.8
   2-trans-cis,cis,cis,cis-4,8,11,14-eicosapentaenoyl-CoA → trans-3-cis-5,8,11,14-eicosapentaenoyl-CoA  (peroxisome)
   Genes: HADHA and EHHADH and ECI1 and ECI2
   Evidence: PMID 7775433, 10407780, 7775433, 10407780

51. 2,4-dienoyl-CoA reductase, EC 1.3.1.34
   2-trans-cis,cis,cis,cis-4,8,11,14-eicosapentaenoyl-CoA + H+ + NADPH → NADP+ + trans-3-cis-8,11,14-eicosatetraenoyl-CoA  (peroxisome)
   Genes: DECR2
   Evidence: PMID 10407780, 7775433

52. Delta(3)-Delta(2)-enoyl-CoA isomerase (trans-3-cis-8,11,14-eicosatetraenoyl-CoA), EC 5.3.3.8
   trans-3-cis-8,11,14-eicosatetraenoyl-CoA → trans-2-cis,cis,cis-8,11,14-eicosatetraenoyl-CoA  (peroxisome)
   Genes: HADHA and EHHADH and ECI1 and ECI2
   Evidence: PMID 10407780, 7775433

53. enoyl-CoA hydratase (trans-2-cis,cis,cis-8,11,14-eicosatetraenoyl-CoA), EC 4.2.1.17
   H2O + trans-2-cis,cis,cis-8,11,14-eicosatetraenoyl-CoA → 3(S)-hydroxy-dihomo-gamma-linolenoyl-CoA  (peroxisome)
   Genes: HADHA and EHHADH and ECI1 and ECI2
   Evidence: PMID 7775433, 10407780, 10970790, 10970790

54. 3-hydroxyacyl-CoA dehydrogenase (3(S)-hydroxy-dihomo-gamma-linolenoyl-CoA), EC 1.1.1.35, 1.1.1.211
   3(S)-hydroxy-dihomo-gamma-linolenoyl-CoA + NAD+ → 3-oxo-dihomo-gamma-linolenoyl-CoA + H+ + NADH  (peroxisome)
   Genes: ACAA1 and EHHADH and HSD17B4
   Evidence: PMID 7775433, 10407780, 10970790, 10970790

55. acyl-CoA oxidase (gamma-linolenoyl-CoA), EC 1.3.3.6
   FAD + gamma-linolenoyl-CoA → (2E,6Z,9Z,12Z)-octadecatetraenoyl-CoA + FADH2  (peroxisome)
   Genes: ACOX3 or ACOX1
   Evidence: PMID 10407780, 7775433

56. enoyl-CoA hydratase ((2E,6Z,9Z,12Z)-octadecatetraenoyl-CoA), EC 4.2.1.17
   (2E,6Z,9Z,12Z)-octadecatetraenoyl-CoA + H2O → 3(S)-hydroxy-(6Z,9Z,12Z)-octadecatrienoyl-CoA  (peroxisome)
   Genes: HADHA and EHHADH and ECI1 and ECI2
   Evidence: PMID 10407780, 7775433

57. acyl-CoA oxidase ((4Z,7Z,10Z)-hexadecatrienoyl-CoA), EC 1.3.3.6
   (4Z,7Z,10Z)-hexadecatrienoyl-CoA + FAD → (2E,4Z,7Z,10Z)-hexadecatetraenoyl-CoA + FADH2  (peroxisome)
   Genes: ACOX3 or ACOX1
   Evidence: PMID 10407780, 7775433

58. 2,4-dienoyl-CoA reductase ((2E,4Z,7Z,10Z)-hexadecatetraenoyl-CoA), EC 1.3.1.34
   (2E,4Z,7Z,10Z)-hexadecatetraenoyl-CoA + H+ + NADPH ⇌ (3Z,7Z,10Z)-hexadecatrienoyl-CoA + NADP+  (peroxisome)
   Genes: DECR2
   Evidence: PMID 10407780, 7775433

59. Delta(3)-Delta(2)-enoyl-CoA isomerase ((3Z,7Z,10Z)-hexadecatrienoyl-CoA), EC 5.3.3.8
   (3Z,7Z,10Z)-hexadecatrienoyl-CoA → trans,cis,cis-2,7,10-hexadecatrienoyl-CoA  (peroxisome)
   Genes: HADHA and EHHADH and ECI1 and ECI2
   Evidence: PMID 10407780, 7775433

Subsystem: Omega-6 fatty acid metabolism